Cardiolipin Biosynthesis CL(18:2(9Z,12Z)/18:1(9Z)/22:5(7Z,10Z,13Z,16Z,19Z)/20:4(5Z,8Z,11Z,14Z)) (SMP0657454)

Organism: Rattus norvegicus
Category: Metabolite Pathway / Metabolic

Summary
Cardiolipin (CL) is an important component of the inner mitochondrial membrane where it constitutes about 20% of the total lipid composition. It is essential for the optimal function of numerous enzymes that are involved in mitochondrial energy metabolism (Wikipedia). Cardiolipin biosynthesis occurs mainly in the mitochondria, but there also exists an alternative synthesis route for CDP-diacylglycerol that takes place in the endoplasmic reticulum. This second route may supplement this pathway. All membrane-localized enzymes are coloured dark green in the image. First, dihydroxyacetone phosphate (or glycerone phosphate) from glycolysis is used by the cytosolic enzyme glycerol-3-phosphate dehydrogenase [NAD(+)] to synthesize sn-glycerol 3-phosphate. Second, the mitochondrial outer membrane enzyme glycerol-3-phosphate acyltransferase esterifies an acyl-group to the sn-1 position of sn-glycerol 3-phosphate to form 1-acyl-sn-glycerol 3-phosphate (lysophosphatidic acid or LPA). Third, the enzyme 1-acyl-sn-glycerol-3-phosphate acyltransferase converts LPA into phosphatidic acid (PA or 1,2-diacyl-sn-glycerol 3-phosphate) by esterifying an acyl-group to the sn-2 position of the glycerol backbone. PA is then transferred to the inner mitochondrial membrane to continue cardiolipin synthesis. Fourth, magnesium-dependent phosphatidate cytidylyltransferase catalyzes the conversion of PA into CDP-diacylglycerol. Fifth, CDP-diacylglycerol--glycerol-3-phosphate 3-phosphatidyltransferase synthesizes phosphatidylglycerophosphate (PGP). Sixth, phosphatidylglycerophosphatase and protein-tyrosine phosphatase dephosphorylates PGP to form phosphatidylglycerol (PG). Last, cardiolipin synthase catalyzes the synthesis of cardiolipin by transferring a phosphatidyl group from a second CDP-diacylglycerol to PG. It requires a divalent metal cation cofactor.

References
PMID 15057822, PMID 22673903, PMID 15489334, PMID 15632090